One subsystem of ML_bin_13_pep (JianfengLiu1/Biohydrogen_GEMs_iMeta), a genome-scale metabolic model of an organism or community that the file does not name: 4 reactions and 2 genes.
The model file names no subsystems; reactions are grouped by the subsystem or pathway that their identifiers have in BiGG, VMH, KEGG or MetaCyc, so a group may be only a fragment of its pathway.

1. 5-hydroxybenzimidazole synthase
   5-amino-1-(5-phospho-D-ribosyl)imidazole → 5-hydroxybenzimidazole + Formate + Ammonium + Phosphate  (cytosol)

2. 5-hydroxybenzimidazole methyltransferase
   5-hydroxybenzimidazole + 2 S-Adenosyl-L-methionine + NADPH → 2 S-Adenosyl-L-homocysteine + 5,6-Dimethylbenzimidazole + H2O + H+ + NADP+  (cytosol)

3. 5,10-methylenetetrahydrofolate reductase (FADH2), EC 1.7.99.5
   FADH2 + H+ + 5,10-Methylenetetrahydrofolate → 5-Methyltetrahydrofolate + FAD  (cytosol)
   Genes: ML_bin_13_GM001982

4. Phosphopantothenate-cysteine ligase, EC 6.3.2.5
   D-4'-Phosphopantothenate + CTP + L-Cysteine → N-((R)-4-Phosphopantothenoyl)-L-cysteine + CDP + H+ + Phosphate  (cytosol)
   Genes: ML_bin_13_GM001378

Genes: ML_bin_13_GM001982, ML_bin_13_GM001378

Subsystem: Vitamins and Cofactor Biosynthesis